Cardiolipin Biosynthesis CL(i-12:0/i-13:0/a-21:0/i-22:0)[rac] (SMP0495786)

Organism: Mus musculus
Category: Metabolite Pathway / Metabolic

Summary:
Cardiolipin (CL) is an important component of the inner mitochondrial membrane where it constitutes about 20% of the total lipid composition. It is essential for the optimal function of numerous enzymes that are involved in mitochondrial energy metabolism (Wikipedia). Cardiolipin biosynthesis occurs mainly in the mitochondria, but there also exists an alternative synthesis route for CDP-diacylglycerol that takes place in the endoplasmic reticulum. This second route may supplement this pathway. All membrane-localized enzymes are coloured dark green in the image. First, dihydroxyacetone phosphate (or glycerone phosphate) from glycolysis is used by the cytosolic enzyme glycerol-3-phosphate dehydrogenase [NAD(+)] to synthesize sn-glycerol 3-phosphate. Second, the mitochondrial outer membrane enzyme glycerol-3-phosphate acyltransferase esterifies an acyl-group to the sn-1 position of sn-glycerol 3-phosphate to form 1-acyl-sn-glycerol 3-phosphate (lysophosphatidic acid or LPA). Third, the enzyme 1-acyl-sn-glycerol-3-phosphate acyltransferase converts LPA into phosphatidic acid (PA or 1,2-diacyl-sn-glycerol 3-phosphate) by esterifying an acyl-group to the sn-2 position of the glycerol backbone. PA is then transferred to the inner mitochondrial membrane to continue cardiolipin synthesis. Fourth, magnesium-dependent phosphatidate cytidylyltransferase catalyzes the conversion of PA into CDP-diacylglycerol. Fifth, CDP-diacylglycerol--glycerol-3-phosphate 3-phosphatidyltransferase synthesizes phosphatidylglycerophosphate (PGP). Sixth, phosphatidylglycerophosphatase and protein-tyrosine phosphatase dephosphorylates PGP to form phosphatidylglycerol (PG). Last, cardiolipin synthase catalyzes the synthesis of cardiolipin by transferring a phosphatidyl group from a second CDP-diacylglycerol to PG. It requires a divalent metal cation cofactor.

Reactions among these elements:
1. Dihydroxyacetone phosphate + NADH => Glycerol 3-phosphate + NAD; enzyme: Glycerol-3-phosphate dehydrogenase [NAD(+)], cytoplasmic (Gpd1)
2. Isododecanoyl-CoA + Glycerol 3-phosphate => Coenzyme A + LysoPA(i-12:0/0:0); enzyme: Glycerol-3-phosphate acyltransferase
3. LysoPA(i-12:0/0:0) + Isotridecanoyl-CoA => PA(i-12:0/i-13:0) + Coenzyme A; enzyme: 1-Acyl-sn-glycerol-3-phosphate acyltransferase epsilon
4. Cytidine triphosphate + PA(i-12:0/i-13:0) => Pyrophosphate + CDP-DG(i-12:0/i-13:0); enzyme: Phosphatidate cytidylyltransferase 2
5. CDP-DG(i-12:0/i-13:0) + Glycerol 3-phosphate => PGP(i-12:0/i-13:0) + Cytidine monophosphate; enzyme: CDP-diacylglycerol--glycerol-3-phosphate 3-phosphatidyltransferase, mitochondrial

Proteins:
Glycerol-3-phosphate dehydrogenase [NAD(+)], cytoplasmic (Gpd1, P13707); Glycerol-3-phosphate dehydrogenase [NAD(+)], cytoplasmic (Gpd1, Q5DTS5); 1-Acyl-sn-glycerol-3-phosphate acyltransferase epsilon (Agpat5, Q9D1E8); 1-acyl-sn-glycerol-3-phosphate acyltransferase epsilon (Agpat5, Q8CGN6); Phosphatidate cytidylyltransferase 2 (Cds2, Q99L43); Phosphatidate cytidylyltransferase 2 (Cds2, Q6NSU1); CDP-diacylglycerol--glycerol-3-phosphate 3-phosphatidyltransferase, mitochondrial (Pgs1, Q8BHF7); CDP-diacylglycerol--glycerol-3-phosphate 3-phosphatidyltransferase, mitochondrial (Pgs1, Q8R4R7); Phosphatidylglycerophosphatase and protein-tyrosine phosphatase 1 (Ptpmt1, Q66GT5); Phosphatidylglycerophosphatase and protein-tyrosine phosphatase 1 (Ptpmt1, Q9D622); Glycerol-3-phosphate acyltransferase; Cardiolipin synthase

Genes in the diagram:
Gpam, Crls1

Metabolites:
CDP-DG(a-21:0/i-22:0); CDP-DG(i-12:0/i-13:0); Coenzyme A; Cytidine monophosphate; Cytidine triphosphate; Dihydroxyacetone phosphate; Glycerol 3-phosphate; Hydrogen Ion; Isododecanoyl-CoA; Isotridecanoyl-CoA; LysoPA(i-12:0/0:0); NAD; NADH; PA(i-12:0/i-13:0); PG(16:0/16:0); PGP(i-12:0/i-13:0); Phosphate; Pyrophosphate; Water

References:
PMID 3027100, PMID 3755721, PMID 3015943, PMID 1721057, PMID 16682971, PMID 16141072